# Terpenoid backbone biosynthesis - Zymomonas mobilis subsp. mobilis NRRL B-12526
KEGG pathway zmr00900
Organism: Zymomonas mobilis subsp. mobilis NRRL B-12526 (Prokaryotes > Bacteria > Alphaproteobacteria > Zymomonas)
Derived from the reference map by orthology, which does not show that the pathway is active here.
Class: Metabolism > Metabolism of terpenoids and polyketides

[C5 isoprenoid biosynthesis, non-mevalonate pathway (module M00096, partly present)]
Step 1: D-Glyceraldehyde 3-phosphate + Pyruvate <=> 1-Deoxy-D-xylulose 5-phosphate. Pyruvate + D-Glyceraldehyde 3-phosphate <=> 1-Deoxy-D-xylulose 5-phosphate + CO2 (R05636, EC 2.2.1.7). Catalysed by 1-deoxy-D-xylulose-5-phosphate synthase: A254_00096, A254_01559.
Step 2: 1-Deoxy-D-xylulose 5-phosphate => 2-C-Methyl-D-erythritol 4-phosphate. 2-C-Methyl-D-erythritol 4-phosphate + NADP+ <=> 1-Deoxy-D-xylulose 5-phosphate + NADPH + H+ (R05688, EC 1.1.1.267). Catalysed by 1-deoxy-D-xylulose-5-phosphate reductoisomerase: dxr (A254_00181).
Step 3: 2-C-Methyl-D-erythritol 4-phosphate => 4-(Cytidine 5'-diphospho)-2-C-methyl-D-erythritol. 2-C-Methyl-D-erythritol 4-phosphate + CTP <=> 4-(Cytidine 5'-diphospho)-2-C-methyl-D-erythritol + Diphosphate (R05633, EC 2.7.7.60). Catalysed by 2-C-methyl-D-erythritol 4-phosphate cytidylyltransferase / 2-C-methyl-D-erythritol 2,4-cyclodiphosphate synthase: ispDF (A254_00203).
Step 4: 4-(Cytidine 5'-diphospho)-2-C-methyl-D-erythritol => 2-Phospho-4-(cytidine 5'-diphospho)-2-C-methyl-D-erythritol. 4-(Cytidine 5'-diphospho)-2-C-methyl-D-erythritol + ATP <=> 2-Phospho-4-(cytidine 5'-diphospho)-2-C-methyl-D-erythritol + ADP (R05634, EC 2.7.1.148). Catalysed by 4-diphosphocytidyl-2-C-methyl-D-erythritol kinase: ispE (A254_00152).
Step 5: 2-Phospho-4-(cytidine 5'-diphospho)-2-C-methyl-D-erythritol => 2-C-Methyl-D-erythritol 2,4-cyclodiphosphate. 2-Phospho-4-(cytidine 5'-diphospho)-2-C-methyl-D-erythritol <=> 2-C-Methyl-D-erythritol 2,4-cyclodiphosphate + CMP (R05637, EC 4.6.1.12). Catalysed by 2-C-methyl-D-erythritol 4-phosphate cytidylyltransferase / 2-C-methyl-D-erythritol 2,4-cyclodiphosphate synthase: ispDF.
Step 6: 2-C-Methyl-D-erythritol 2,4-cyclodiphosphate => 1-Hydroxy-2-methyl-2-butenyl 4-diphosphate. 2-C-Methyl-D-erythritol 2,4-cyclodiphosphate + 2 Reduced ferredoxin <=> 1-Hydroxy-2-methyl-2-butenyl 4-diphosphate + H2O + 2 Oxidized ferredoxin (R08689, EC 1.17.7.1). Catalysed by (E)-4-hydroxy-3-methylbut-2-enyl-diphosphate synthase: ispG (A254_01056). Alternatively: 1-Hydroxy-2-methyl-2-butenyl 4-diphosphate + H2O + Oxidized flavodoxin <=> 2-C-Methyl-D-erythritol 2,4-cyclodiphosphate + Reduced flavodoxin (R10859, EC 1.17.7.3). Catalysed by (E)-4-hydroxy-3-methylbut-2-enyl-diphosphate synthase: ispG.
Step 7: 1-Hydroxy-2-methyl-2-butenyl 4-diphosphate => Isopentenyl diphosphate. 1-Hydroxy-2-methyl-2-butenyl 4-diphosphate + 2 Reduced ferredoxin + 2 H+ <=> Isopentenyl diphosphate + 2 Oxidized ferredoxin + H2O (R05884, EC 1.17.7.4). Catalysed by 4-hydroxy-3-methylbut-2-en-1-yl diphosphate reductase: ispH (A254_00431).
Step 8: Isopentenyl diphosphate <=> Dimethylallyl diphosphate. Reaction R01123. No gene is listed for this step.

[C10-C20 isoprenoid biosynthesis, bacteria (module M00364, partly present)]
Step 1: Dimethylallyl diphosphate + Isopentenyl diphosphate => Geranyl diphosphate. Dimethylallyl diphosphate + Isopentenyl diphosphate <=> Diphosphate + Geranyl diphosphate (R01658, EC 2.5.1.1). Catalysed by farnesyl diphosphate synthase: A254_00450.
Step 2: Geranyl diphosphate + Isopentenyl diphosphate => trans,trans-Farnesyl diphosphate. Geranyl diphosphate + Isopentenyl diphosphate <=> Diphosphate + trans,trans-Farnesyl diphosphate (R02003, EC 2.5.1.10). Catalysed by farnesyl diphosphate synthase: A254_00450.
Step 3: trans,trans-Farnesyl diphosphate + Isopentenyl diphosphate => Geranylgeranyl diphosphate. Reaction R02061. No gene is listed for this step.

[Further reactions]
  1-Hydroxy-2-methyl-2-butenyl 4-diphosphate => Dimethylallyl diphosphate. Dimethylallyl diphosphate + 2 Oxidized ferredoxin + H2O <=> 1-Hydroxy-2-methyl-2-butenyl 4-diphosphate + 2 Reduced ferredoxin + 2 H+ (R08210, EC 1.17.7.4). Catalysed by 4-hydroxy-3-methylbut-2-en-1-yl diphosphate reductase: ispH.
  trans,trans-Farnesyl diphosphate => di-trans,poly-cis-Undecaprenyl diphosphate. trans,trans-Farnesyl diphosphate + 8 Isopentenyl diphosphate <=> di-trans,poly-cis-Undecaprenyl diphosphate + 8 Diphosphate (R06447, EC 2.5.1.31). Catalysed by undecaprenyl diphosphate synthase: uppS (A254_00179).
  trans,trans-Farnesyl diphosphate => all-trans-Octaprenyl diphosphate. trans,trans-Farnesyl diphosphate + 5 Isopentenyl diphosphate <=> all-trans-Octaprenyl diphosphate + 5 Diphosphate (R09248, EC 2.5.1.90). Catalysed by octaprenyl-diphosphate synthase: ispB (A254_00708).
